v4.1.2 (Halion1/dFBA-Y.lipo): Pentose and glucuronate interconversions
Organism: Yarrowia lipolytica
15 reactions and 23 genes.

- D-glyceraldehyde + H+ + NADPH => glycerol + NADP(+) in the cytoplasm. alcohol dehydrogenase (glycerol, NADP) (EC 1.1.1.-, 1.1.1.21), encoded by YALI0A15906g or YALI0B07117g or YALI0B21780g or YALI0C09119g or YALI0C13508g or YALI0D04092g or YALI0D07634g or YALI0E18348g or YALI0F06974g or YALI0F18590g. PMID 12210903. Reaction included due to bidirectional BLAST with S. cerevisiae gene, added by getModelFromHomology
- 2-methylbutanal + H+ + NADPH => 2-methylbutanol + NADP(+) in the cytoplasm. aldehyde dehydrogenase (2-methylbutanol, NADP) (EC 1.1.1.-, 1.1.1.2), encoded by YALI0A15906g or YALI0B07117g or YALI0B21780g or YALI0C09119g or YALI0C13508g or YALI0D04092g or YALI0E18348g or YALI0F06974g or YALI0F18590g. PMID 12210903, 12423374. Reaction included due to bidirectional BLAST with S. cerevisiae gene, added by getModelFromHomology
- H+ + NADPH + L-arabinose => NADP(+) + L-arabinitol in the cytoplasm. arabinose reductase (EC 1.1.1.-, 1.1.1.21), encoded by YALI0D07634g. Reaction included due to bidirectional BLAST with S. cerevisiae gene, added by getModelFromHomology
- D-glucitol + NAD => D-fructose + H+ + NADH in the cytoplasm. D-sorbitol dehydrogenase (D-fructose producing) (EC 1.1.1.14), encoded by YALI0E12463g. Reaction included due to orthology and bidirectional BLAST with S. cerevisiae gene, added by getModelFromHomology
- H+ + methylglyoxal + NADPH => (S)-lactaldehyde + NADP(+) in the cytoplasm. L-lactaldehyde:NADP+ 1-oxidoreductase (EC 1.1.1.-, 1.1.1.21, 1.1.1.265, 1.1.1.283), encoded by YALI0B08052g or YALI0C20251g or YALI0D07062g or YALI0D07634g or YALI0D08778g or YALI0D11616g or YALI0D12386g or YALI0F09097g or YALI0F24937g. PMID 12722185.
- L-glucitol + NAD => H+ + L-sorbose + NADH in the cytoplasm. L-sorbitol dehydrogenase (L-sorbose-producing) (EC 1.1.1.14), encoded by YALI0E12463g. Reaction included due to orthology and bidirectional BLAST with S. cerevisiae gene, added by getModelFromHomology
- D-ribulose 5-phosphate <=> D-xylulose 5-phosphate in the cytoplasm. ribulose 5-phosphate 3-epimerase (EC 5.1.3.1), encoded by YALI0C11880g. PMID 9032985. Reaction included due to orthology and bidirectional BLAST with S. cerevisiae gene, added by getModelFromHomology
- D-glucose 1-phosphate + H+ + UTP <=> diphosphate + UDP-D-glucose in the cytoplasm. UTP-glucose-1-phosphate uridylyltransferase (EC 2.7.7.9), encoded by YALI0A02310g. PMID 7588797. Reaction included due to orthology and bidirectional BLAST with S. cerevisiae gene, added by getModelFromHomology
- H2O + 2 NAD + UDP-D-glucose <=> 3 H+ + 2 NADH + UDP-D-glucuronate in the cytoplasm. UDP-glucose:NAD+ 6-oxidoreductase (EC 1.1.1.22), encoded by YALI0D02321g. Reaction curated by previous model reconstruction (iNL895, iYL619_PCP, etc.)
- H+ + NADPH + D-xylose => NADP(+) + xylitol in the cytoplasm. xylose reductase (EC 1.1.1.-, 1.1.1.21), encoded by YALI0D07634g. Reaction included due to bidirectional BLAST with S. cerevisiae gene, added by getModelFromHomology
- NAD + xylitol => D-xylulose + H+ + NADH in the cytoplasm. xylitol dehydrogenase (D-xyulose-forming) (EC 1.1.1.9), encoded by YALI0E12463g. Reaction included due to orthology and bidirectional BLAST with S. cerevisiae gene, added by getModelFromHomology
- ATP + D-xylulose => ADP + D-xylulose 5-phosphate + H+ in the cytoplasm. xylulokinase (EC 2.7.1.17), encoded by YALI0F10923g. Reaction included due to orthology and bidirectional BLAST with S. cerevisiae gene, added by getModelFromHomology
- D-xylulose + H+ + NADH <=> NAD + D-arabinitol in the cytoplasm. arabinitol dehydrogenase (EC 1.1.1.11), no gene assigned. Manual curation from iYali4
- ADP + D-erythrose 4-phosphate <=> ATP + erythrose in the cytoplasm. erythrose kinase, no gene assigned. Manual curation from iYali4
- H+ + NADH + erythrose <=> NAD + erythritol in the cytoplasm. erythrose reductase (EC 1.1.1.21), encoded by YALI0D07634g or YALI0F18590g or YALI0C13508g. Manual curation from iYali4

Genes: YALI0A15906g, YALI0B07117g, YALI0B21780g, YALI0C09119g, YALI0C13508g, YALI0D04092g, YALI0D07634g, YALI0E18348g, YALI0F06974g, YALI0F18590g, YALI0E12463g, YALI0B08052g, YALI0C20251g, YALI0D07062g, YALI0D08778g, YALI0D11616g, YALI0D12386g, YALI0F09097g, YALI0F24937g, YALI0C11880g, YALI0A02310g, YALI0F10923g, YALI0D02321g